One subsystem of KBase model GCF_000012385.1, a genome-scale metabolic model of Rickettsia bellii RML369-C: 10 reactions and 1 gene.
The model file names no subsystems; reactions are grouped by the subsystem or pathway that their identifiers have in BiGG, VMH, KEGG or MetaCyc, so a group may be only a fragment of its pathway.

- ATP + heptosyl-heptosyl-kdo2-lipidA -> ADP + 4 H+ + phospho-heptosyl-heptosyl-kdo2-lipidA in the cytosol. LPS heptose kinase I (LPS core synthesis), no gene assigned.
- ADP-L-glycero-D-manno-heptose + phospho-heptosyl-heptosyl-kdo2-lipidA -> ADP + heptosyl-phospho-heptosyl-heptosyl-kdo2-lipidA in the cytosol. heptosyltransferase III (LPS core synthesis), no gene assigned.
- ATP + heptosyl-phospho-heptosyl-heptosyl-kdo2-lipidA -> ADP + H+ + phospho-heptosyl-phospho-heptosyl-heptosyl-kdo2-lipidA in the cytosol. LPS heptose kinase II (LPS core synthesis), no gene assigned.
- CMP-KDO + phospho-heptosyl-phospho-heptosyl-heptosyl-kdo2-lipidA -> CMP + H+ + kdo-phospho-heptosyl-phospho-heptosyl-heptosyl-kdo2-lipidA in the cytosol. 3-deoxy-D-manno-octulosonic acid transferase III (LPS core biosynthesis), no gene assigned.
- 4 H+ + dTDP-rhamnose + kdo-phospho-heptosyl-phospho-heptosyl-heptosyl-kdo2-lipidA -> dTDP + inner core oligosaccharide lipid A in the cytosol. rhamnosyltransferase I (LPS core biosynthesis), no gene assigned.
- UDP-glucose + inner core oligosaccharide lipid A -> UDP + 4 H+ + glucosyl-inner core oligosaccharide lipid A in the cytosol. glucosyltransferase I (LPS core synthesis), no gene assigned.
- UDP-glucose + glucosyl-inner core oligosaccharide lipid A -> UDP + galactosyl-glucosyl-inner core oligosaccharide lipid A in the cytosol. galactosyltransferase I (LPS core synthesis), no gene assigned.
- UDP-glucose + galactosyl-glucosyl-inner core oligosaccharide lipid A -> UDP + glucosyl-galactosyl-glucosyl-inner core oligosaccharide lipid A in the cytosol. glucosyltransferase II (LPS core synthesis), no gene assigned.
- UDP-glucose + glucosyl-galactosyl-glucosyl-inner core oligosaccharide lipid A <-> UDP + glucosyl-glucosyl-galactosyl-glucosyl-inner core oligosaccharide lipid A in the cytosol. glucosyltransferase III (LPS core synthesis), encoded by RBE_RS03770.
- ADP-L-glycero-D-manno-heptose + glucosyl-glucosyl-galactosyl-glucosyl-inner core oligosaccharide lipid A -> ADP + core oligosaccharide lipid A in the cytosol. heptosyltransferase IV (LPS core synthesis), no gene assigned.

Subsystem: Lipopolysaccharide Biosynthesis / Recycling